One subsystem of Path2Models BMID000000142007, a genome-scale metabolic model of Propionibacterium acnes TypeIA2 P.acn31: 1 reaction and 1 gene.
The model assigns no subsystems; reactions are grouped by the KEGG pathway of their KEGG reaction, so a group may be only a fragment of its pathway. Arrows are two-way because the pipeline did not curate directions.

- H(+) + malonyl-CoA(5-) + ADP + phosphate <-> acetyl-CoA(4-) + ATP + bicarbonate in the intracellular. Acetyl-CoA:carbon-dioxide ligase (ADP-forming) (EC 6.4.1.2), encoded by TIA2EST36_08425.

Subsystem: Tetracycline biosynthesis